90062.4 (emmamglass/PATHGENN): Glycine, serine and threonine metabolism
Organism: Leptospira interrogans serovar Icterohaemorrhagiae
19 reactions and 26 genes.
The model file names no subsystems; reactions are grouped by the subsystem or pathway that their identifiers have in BiGG, VMH, KEGG or MetaCyc, so a group may be only a fragment of its pathway.
Gene identifiers with a prefix, such as lil:LA_1629, appear to be sequence matches in KEGG and can belong to other species.

reaction | equation | compartment | EC | gene rule | PMID
rxn31801_c: Phosphoglycerate Dehydrogenase | NAD + 3-Phosphoglycerate <=> 3-Phosphonooxypyruvate + NADH + H+ | cytosol | 1.1.1.95 | lil:LA_1629 or lic:LIC_11992 or fat:DVK85_06060 | -
rxn20630_c: 3Php Transaminase | phosphoserine + 2-Oxoglutarate <=> L-Glutamate + 3-Phosphonooxypyruvate | cytosol | 2.6.1.52 | lil:LA_0366 | -
rxn30983_c: L-O-Phosphoserine phosphohydrolase | H2O + phosphoserine => Phosphate + L-Serine | cytosol | 3.1.3.3 | lil:LA_2145 | -
rxn06044_c: Cdp-Diacylglycerol:L-Serine 3-Phosphatidyltransferase | L-Serine + CDP-diacylglycerol <=> CMP + ps_BS + H+ | cytosol | 2.7.8.8 | lil:LA_1451 | -
rxn38130_c: 5,10-Methylenetetrahydrofolate:glycine hydroxymethyltransferase | L-Serine + Tetrahydrofolate <=> H2O + Glycine + 5-10-Methylenetetrahydrofolate | cytosol | 2.1.2.1 | lil:LA_1409 | -
rxn30384_c: Glycine-Cleavage Complex (Lipoylprotein), Mitochondrial | Glycine + H+ + Lipoylprotein <=> CO2 + S-Aminomethyldihydrolipoylprotein | cytosol | 1.4.4.2 | lis:LIL_10310 | -
rxn06600_c: S-Aminomethyldihydrolipoylprotein:(6S)-Tetrahydrofolate Aminomethyltransferase (Ammonia-Forming) | S-Aminomethyldihydrolipoylprotein + Tetrahydrofolate <=> Dihydrolipolprotein + NH3 + 5-10-Methylenetetrahydrofolate | cytosol | 2.1.2.10 | lil:LA_0362 | -
rxn30386_c: dihydrolipoylprotein:NAD+ oxidoreductase | NAD + Dihydrolipolprotein <=> Lipoylprotein + NADH + H+ | cytosol | 1.8.1.4 | lil:LA_2115 or lil:LA_2886 or lis:LIL_11147 | -
rxn33994_c: Tryptophan Synthase | L-Serine + Indoleglycerol phosphate <=> H2O + L-Tryptophan + Glyceraldehyde3-phosphate | cytosol | 4.2.1.20 | lil:LA_3288 or lil:LA_3289 | -
rxn01142_c: Creatine amidinohydrolase | Creatine + H2O => Urea + Sarcosine | cytosol | 3.5.3.3 | djj:COP05_06865 | -
rxn27724_c: Aspartate Kinase | ATP + L-Aspartate <=> ADP + 4-Phospho-L-aspartate | cytosol | 2.7.2.4 | lil:LA_0693 | -
rxn33374_c: Aspartate-Semialdehyde Dehydrogenase | 4-Phospho-L-aspartate + NADPH + H+ <=> L-Aspartate4-semialdehyde + NADP + Phosphate | cytosol | 1.2.1.11 | lic:LIC_20266 or kci:CKCE_0405 | -
rxn27933_c: Homoserine Dehydrogenase | NAD + L-Homoserine <=> NADH + H+ + L-Aspartate4-semialdehyde | cytosol | 1.1.1.3 | lis:LIL_10578 | -
rxn27932_c: Homoserine Dehydrogenase | NADP + L-Homoserine <=> NADPH + H+ + L-Aspartate4-semialdehyde | cytosol | 1.1.1.3 | lis:LIL_10578 | -
rxn16641_c: R09800 | Ectoine + H2O <=> (2S)-2-acetamido-4-aminobutanoate | cytosol | 3.5.4.44 | htq:FRZ44_08400 | -
rxn33386_c: Aminoacetone:Oxygen Oxidoreductase(Deaminating) | Aminoacetone + H2O + O2 => 2-Oxopropanal + NH3 + H2O2 | cytosol | 1.4.3.21, 1.4.3.4 | cthe:Chro_2389 or grs:C7S20_17155 | -
rxn32749_c: choline,reduced-ferredoxin:oxygen oxidoreductase | O2 + 2 H+ + Choline + 2 Reducedferredoxin <=> Betaine aldehyde + 2 H2O + 2 Oxidizedferredoxin | cytosol | 1.14.15.7 | lie:LIF_A0904 | -
rxn38153_c: ATP:L-homoserine O-phosphotransferase | L-Homoserine + ATP => O-Phospho-L-homoserine + ADP + H+ | cytosol | 2.7.1.39 | lil:LA_2134 | -
rxn31088_c: O-Phospho-L-homoserine phospho-lyase (adding water) | H2O + O-Phospho-L-homoserine => L-Threonine + Phosphate | cytosol | 4.2.3.1, 4.2.99.2 | lil:LA_3747 or camp:CFT03427_1061 | -

Genes: lil:LA_1451, lil:LA_1629, lic:LIC_11992, fat:DVK85_06060, lic:LIC_20266, kci:CKCE_0405, lil:LA_0366, lil:LA_0362, lil:LA_1409, lil:LA_2115, lil:LA_2886, lis:LIL_11147, lil:LA_2145, djj:COP05_06865, lil:LA_0693, htq:FRZ44_08400, cthe:Chro_2389, grs:C7S20_17155, lie:LIF_A0904, lil:LA_2134, lil:LA_3288, lil:LA_3289, lis:LIL_10578, lil:LA_3747, camp:CFT03427_1061, lis:LIL_10310